One subsystem of . (ModelSEED/MicrobiomeNotebooks), a genome-scale metabolic model of Blautia obeum ATCC 29174: 13 reactions and 9 genes.
The model file names no subsystems; reactions are grouped by the subsystem or pathway that their identifiers have in BiGG, VMH, KEGG or MetaCyc, so a group may be only a fragment of its pathway.

- NADPH + H+ + 1-Hydroxy-2-methyl-2-butenyl 4-diphosphate → H2O + NADP + DMAPP in the cytosol. dimethyallyl diphosphate:NADP+ oxidoreductase (EC 1.17.1.2), encoded by ADFNDI_09315.
- Isopentenyldiphosphate ⇌ DMAPP in the cytosol. Isopentenyl-diphosphate delta3-delta2-isomerase (EC 5.3.3.2), encoded by ADFNDI_02570.
- Isopentenyldiphosphate + DMAPP → PPi + H+ + Geranyldiphosphate in the cytosol. Dimethylallyl-diphosphate:isopentenyl-diphosphate (EC 2.5.1.1), no gene assigned.
- Isopentenyldiphosphate + Geranyldiphosphate → PPi + H+ + Farnesyldiphosphate in the cytosol. Geranyl-diphosphate:isopentenyl-diphosphate geranyltrans-transferase (EC 2.5.1.10), encoded by ADFNDI_04715.
- 4 Isopentenyldiphosphate + Farnesyldiphosphate → 4 PPi + 4 H+ + all-trans-Heptaprenyl diphosphate in the cytosol. (2E,6E)-farnesyl-diphosphate:isopentenyl-diphosphate farnesyltranstransferase (adding 4 isopentenyl units) (EC 2.5.1.30), encoded by ADFNDI_15085.
- Isopentenyldiphosphate + Farnesyldiphosphate → PPi + H+ + Geranylgeranyl diphosphate in the cytosol. trans,trans-Farnesyl-diphosphate:isopentenyl-diphosphate farnesyltranstransferase (EC 2.5.1.29), no gene assigned.
- NADP + 2-C-methyl-D-erythritol4-phosphate ⇌ NADPH + H+ + 1-deoxy-D-xylulose5-phosphate in the cytosol. 1-Deoxy-D-xylulose-5-phosphate isomeroreductase (EC 1.1.1.267), encoded by ADFNDI_07200.
- NADH + H+ + 1-Hydroxy-2-methyl-2-butenyl 4-diphosphate → H2O + NAD + DMAPP in the cytosol. 1-hydroxy-2-methyl-2-(E)-butenyl 4-diphosphate reductase (dmpp) (EC 1.17.1.2), encoded by ADFNDI_09315 or ADFNDI_09315.
- NADH + H+ + 1-Hydroxy-2-methyl-2-butenyl 4-diphosphate → H2O + NAD + Isopentenyldiphosphate in the cytosol. isopentenyl-diphosphate:NAD+ oxidoreductase (EC 1.17.1.2), encoded by ADFNDI_09315.
- CTP + 2-C-methyl-D-erythritol4-phosphate → PPi + 4--cytidine5-diphospho-2-C-methyl-D-erythritol in the cytosol. CTP: 2-C-Methyl-D-erythritol 4-phosphate cytidylyltransferase (EC 2.7.7.60), encoded by ADFNDI_04060 or ADFNDI_07720.
- ATP + 4--cytidine5-diphospho-2-C-methyl-D-erythritol → ADP + H+ + 2-phospho-4--cytidine5-diphospho-2-C-methyl-D-erythritol in the cytosol. ATP:4-(Cytidine 5'-diphospho)-2-C-methyl-D-erythritol 2-phosphotransferase (EC 2.7.1.148), encoded by ADFNDI_16210.
- 2-phospho-4--cytidine5-diphospho-2-C-methyl-D-erythritol ⇌ CMP + 2-C-methyl-D-erythritol2-4-cyclodiphosphate in the cytosol. 2-Phospho-4-(cytidine 5'-diphospho)-2-C-methyl-D-erythritol CMP-lyase (cyclizing) (EC 4.6.1.12), encoded by ADFNDI_06285.
- NADPH + H+ + 1-Hydroxy-2-methyl-2-butenyl 4-diphosphate → H2O + NADP + Isopentenyldiphosphate in the cytosol. isopentenyl-diphosphate:NAD(P)+ oxidoreductase (EC 1.17.1.2), encoded by ADFNDI_09315 or ADFNDI_09315.

Subsystem: Terpenoid backbone biosynthesis